Steroid hormone biosynthesis in an organism or community that the file does not name
Subsystem of S86_minglc_871_04-11-2021 (andreas-wagner-uzh/community-assembly-2022), a genome-scale metabolic model of an organism or community that the file does not name. It holds 4 reactions.
The model file names no subsystems; reactions are grouped by the subsystem or pathway that their identifiers have in BiGG, VMH, KEGG or MetaCyc, so a group may be only a fragment of its pathway.

reaction | equation | compartment | EC | gene rule | PMID
R02352: Estradiol-17beta:NAD+ 17-oxidoreductase | NAD + Estradiol ⇌ NADH + H+ + Estrone | cytosol | - | - | -
R03327: 17alpha-Hydroxypregnenolone:NAD+ 3-oxidoreductase | NAD + 17alpha-Hydroxypregnenolone ⇌ NADH + H+ + 17alpha-Hydroxyprogesterone | cytosol | - | - | -
R04682: Estriol:NADP+ 17-oxidoreductase | NADP + Estriol ⇌ NADPH + H+ + 16alpha-Hydroxyestrone | cytosol | - | - | -
R03405: 3'-phosphoadenylylsulfate:alcohol sulfotransferase | 3-phosphoadenylylsulfate + DHA → Adenosine 3-5-bisphosphate + Dehydroepiandrosterone sulfate | cytosol | - | - | -